SRR9222445.asm1 (Gibbons-Lab/2021_microbiome_course_data): Glycerophospholipid metabolism
Organism: an organism or community that the file does not name
152 reactions and 26 genes.
The model file names no subsystems; reactions are grouped by the subsystem or pathway that their identifiers have in BiGG, VMH, KEGG or MetaCyc, so a group may be only a fragment of its pathway.

1. 2 acyl acyl carrier protein glycerophospho glycerol acyltransferase  n C160 (2AACLPGT161)
   2-Acyl-sn-glycero-3-phosphoglycerol (n-C16:1) + Cis-hexadec-9-enoyl-[acyl-carrier protein] (n-C16:1) -> Acyl carrier protein + Phosphatidylglycerol (dihexadec-9-enoyl, n-C16:1)  (cytosol)
   Genes: k141_960_85

2. 2 acyl acyl carrier protein glycerophospho glycerol acyltransferase  n C160 (2AACLPPEAT161)
   2-Acyl-sn-glycero-3-phosphoethanolamine (n-C16:1) + Cis-hexadec-9-enoyl-[acyl-carrier protein] (n-C16:1) -> Acyl carrier protein + Phosphatidylethanolamine (dihexadec-9enoyl, n-C16:1)  (cytosol)
   Genes: k141_960_85

3. 2-acyl-glycerophospho-ethanolamine acyltransferase (n-C14:0) (2AGPEAT140)
   2-Acyl-sn-glycero-3-phosphoethanolamine (n-C14:0) + ATP + Tetradecanoate (n-C14:0) -> AMP + Phosphatidylethanolamine (ditetradecanoyl, n-C14:0) + Diphosphate  (cytosol)
   Genes: k141_1062_117 or k141_960_84

4. 2-acyl-glycerophospho-ethanolamine acyltransferase (n-C16:0) (2AGPEAT160), EC 2.3.1.40
   2-Acyl-sn-glycero-3-phosphoethanolamine (n-C16:0) + ATP + Hexadecanoate (n-C16:0) -> AMP + Phosphatidylethanolamine (dihexadecanoyl, n-C16:0) + Diphosphate  (cytosol)
   Genes: k141_1062_117 or k141_960_84

5. 2-acyl-glycerophospho-ethanolamine acyltransferase (n-C18:0) (2AGPEAT180), EC 2.3.1.40
   2-Acyl-sn-glycero-3-phosphoethanolamine (n-C18:0) + ATP + Octadecanoate (n-C18:0) -> AMP + Phosphatidylethanolamine (dioctadecanoyl, n-C18:0) + Diphosphate  (cytosol)
   Genes: k141_1062_117 or k141_960_84

6. 2-acyl-glycerophospho-ethanolamine acyltransferase (n-C18:1) (2AGPEAT181)
   2-Acyl-sn-glycero-3-phosphoethanolamine (n-C18:1) + ATP + Octadecenoate (n-C18:1) -> AMP + Phosphatidylethanolamine (dioctadec-11-enoyl, n-C18:1) + Diphosphate  (cytosol)
   Genes: k141_1062_117 or k141_960_84

7. 2-acyl-glycerophospho-glycerol acyltransferase (n-C14:0) (2AGPGAT140)
   2-Acyl-sn-glycero-3-phosphoglycerol (n-C14:0) + ATP + Tetradecanoate (n-C14:0) -> AMP + Phosphatidylglycerol (ditetradecanoyl, n-C14:0) + Diphosphate  (cytosol)
   Genes: k141_1062_117 or k141_960_84

8. 2-acyl-glycerophospho-glycerol acyltransferase (n-C16:0) (2AGPGAT160)
   2-Acyl-sn-glycero-3-phosphoglycerol (n-C16:0) + ATP + Hexadecanoate (n-C16:0) -> AMP + Phosphatidylglycerol (dihexadecanoyl, n-C16:0) + Diphosphate  (cytosol)
   Genes: k141_1062_117 or k141_960_84

9. Cardiolipin synthase (n-C16:0) (CLPNS160)
   2 Phosphatidylglycerol (dihexadecanoyl, n-C16:0) <-> Cardiolipin (tetrahexadecanoyl, n-C16:0) + Glycerol  (cytosol)
   Genes: k141_776_179

10. 2-acyl-glycerophospho-glycerol acyltransferase (n-C18:0) (2AGPGAT180)
   2-Acyl-sn-glycero-3-phosphoglycerol (n-C18:0) + ATP + Octadecanoate (n-C18:0) -> AMP + Phosphatidylglycerol (dioctadecanoyl, n-C18:0) + Diphosphate  (cytosol)
   Genes: k141_1062_117 or k141_960_84

11. 2-acyl-glycerophospho-glycerol acyltransferase (n-C18:1) (2AGPGAT181)
   2-Acyl-sn-glycero-3-phosphoglycerol (n-C18:1) + ATP + Octadecenoate (n-C18:1) -> AMP + Phosphatidylglycerol (dioctadec-11-enoyl, n-C18:1) + Diphosphate  (cytosol)
   Genes: k141_1062_117 or k141_960_84

12. Acyl-(acyl carrier protein):phosphate acyltransferase (C12:0) (ACPPAT120)
   Dodecanoyl-ACP (n-C12:0ACP) + H+ + Phosphate -> Acyl carrier protein + Dodecanoly-phosphate (n-C12:0)  (cytosol)
   Genes: k141_1098_209 or (k141_1098_205 and k141_1098_209)

13. Acyl-phosphate:glycerol-3-phosphate acyltransferase (C12:0) (APG3PAT120)
   Dodecanoly-phosphate (n-C12:0) + Glycerol 3-phosphate -> 1-dodecanoyl-sn-glycerol 3-phosphate + H+ + Phosphate  (cytosol)
   Genes: k141_359_217

14. 1-tetradecanoyl-sn-glycerol 3-phosphate O-acyltransferase (n-C12:0) (AGPAT120), EC 2.3.1.51
   1-dodecanoyl-sn-glycerol 3-phosphate + Dodecanoyl-ACP (n-C12:0ACP) -> Acyl carrier protein + 1,2-didodecanoyl-sn-glycerol 3-phosphate  (cytosol)
   Genes: k141_359_235

15. CDP-diacylglycerol synthetase (n-C12:0) (DASYN120), EC 2.7.7.41
   CTP + H+ + 1,2-didodecanoyl-sn-glycerol 3-phosphate -> CDP-1,2-didodecanoylglycerol + Diphosphate  (cytosol)
   Genes: k141_359_295 or k141_805_57

16. Phosphatidylglycerol synthase (n-C12:0) (PGSA120), EC 2.7.8.5
   CDP-1,2-didodecanoylglycerol + Glycerol 3-phosphate -> CMP + H+ + Phosphatidylglycerophosphate (didodecanoyl, n-C12:0)  (cytosol)
   Genes: k141_776_343

17. Phosphatidylglycerol phosphate phosphatase (n-C14:0) (PGPP120), EC 3.1.3.27
   H2O + Phosphatidylglycerophosphate (didodecanoyl, n-C12:0) -> Phosphatidylglycerol (didodecanoyl, n-C12:0) + Phosphate  (cytosol)
   Genes: k141_776_145

18. Phosphatidylserine syntase (n-C12:0) (PSSA120), EC 2.7.8.8
   CDP-1,2-didodecanoylglycerol + L-Serine -> CMP + H+ + Phosphatidylserine (didodecanoyl, n-C12:0)  (cytosol)
   Genes: k141_1166_3

19. Phosphatidylserine decarboxylase (n-C12:0) (PSD120), EC 4.1.1.65
   H+ + Phosphatidylserine (didodecanoyl, n-C12:0) -> CO2 + Phosphatidylethanolamine (didodecanoyl, n-C12:0)  (cytosol)
   Genes: k141_359_56

20. Phosphatidate phosphatase (n-C12:0) (PAPA120)
   H2O + 1,2-didodecanoyl-sn-glycerol 3-phosphate -> 1,2-Diacyl-sn-glycerol (didodecanoyl, n-C12:0) + Phosphate  (cytosol)
   Genes: k141_776_145

21. Diacylglycerol kinase (n-C12:0) (DAGK120)
   1,2-Diacyl-sn-glycerol (didodecanoyl, n-C12:0) + ATP -> ADP + H+ + 1,2-didodecanoyl-sn-glycerol 3-phosphate  (cytosol)
   Genes: k141_1014_18

22. Acyl-(acyl carrier protein):phosphate acyltransferase (C14:1) (ACPPAT141)
   H+ + Phosphate + Cis-tetradec-7-enoyl-[acyl-carrier protein] (n-C14:1) -> Acyl carrier protein + Tetradecanoyl-phosphate (n-C14:1)  (cytosol)
   Genes: k141_1098_209 or (k141_1098_205 and k141_1098_209)

23. Acyl-phosphate:glycerol-3-phosphate acyltransferase (C14:1) (APG3PAT141)
   Glycerol 3-phosphate + Tetradecanoyl-phosphate (n-C14:1) -> 1-tetradec-7-enoyl-sn-glycerol 3-phosphate + H+ + Phosphate  (cytosol)
   Genes: k141_359_217

24. 1-tetradec-7-enoyl-sn-glycerol 3-phosphate O-acyltransferase (n-C14:1) (AGPAT141), EC 2.3.1.51
   1-tetradec-7-enoyl-sn-glycerol 3-phosphate + Cis-tetradec-7-enoyl-[acyl-carrier protein] (n-C14:1) -> Acyl carrier protein + 1,2-ditetradec-7-enoyl-sn-glycerol 3-phosphate  (cytosol)
   Genes: k141_359_235

25. CDP-diacylglycerol synthetase (n-C14:1) (DASYN141), EC 2.7.7.41
   CTP + H+ + 1,2-ditetradec-7-enoyl-sn-glycerol 3-phosphate -> CDP-1,2-ditetradec-7-enoylglycerol + Diphosphate  (cytosol)
   Genes: k141_359_295 or k141_805_57

26. Phosphatidylglycerol synthase (n-C14:1) (PGSA141)
   CDP-1,2-ditetradec-7-enoylglycerol + Glycerol 3-phosphate -> CMP + H+ + Phosphatidylglycerophosphate (ditetradec-7-enoyl, n-C14:1)  (cytosol)
   Genes: k141_776_343

27. Phosphatidylglycerol phosphate phosphatase (n-C14:1) (PGPP141)
   H2O + Phosphatidylglycerophosphate (ditetradec-7-enoyl, n-C14:1) -> Phosphatidylglycerol (ditetradec-7-enoyl, n-C14:1) + Phosphate  (cytosol)
   Genes: k141_776_145

28. Phosphatidylserine syntase (n-C14:1) (PSSA141)
   CDP-1,2-ditetradec-7-enoylglycerol + L-Serine -> CMP + H+ + Phosphatidylserine (ditetradec-7-enoyl, n-C14:1)  (cytosol)
   Genes: k141_1166_3

29. Phosphatidylserine decarboxylase (n-C14:1) (PSD141)
   H+ + Phosphatidylserine (ditetradec-7-enoyl, n-C14:1) -> CO2 + Phosphatidylethanolamine (ditetradec-7-enoyl, n-C14:1)  (cytosol)
   Genes: k141_359_56

30. Phosphatidate phosphatase (n-C14:1) (PAPA141)
   H2O + 1,2-ditetradec-7-enoyl-sn-glycerol 3-phosphate -> 1,2-Diacyl-sn-glycerol (ditetradec-7-enoyl, n-C14:1) + Phosphate  (cytosol)
   Genes: k141_776_145

31. Diacylglycerol kinase (n-C14:1) (DAGK141)
   1,2-Diacyl-sn-glycerol (ditetradec-7-enoyl, n-C14:1) + ATP -> ADP + H+ + 1,2-ditetradec-7-enoyl-sn-glycerol 3-phosphate  (cytosol)
   Genes: k141_1014_18

32. Acyl-(acyl carrier protein):phosphate acyltransferase (C16:1) (ACPPAT161)
   H+ + Cis-hexadec-9-enoyl-[acyl-carrier protein] (n-C16:1) + Phosphate -> Acyl carrier protein + Hexadecanoyl-phosphate (n-C16:1)  (cytosol)
   Genes: k141_1098_209 or (k141_1098_205 and k141_1098_209)

33. Acyl-phosphate:glycerol-3-phosphate acyltransferase (C16:1) (APG3PAT161)
   Glycerol 3-phosphate + Hexadecanoyl-phosphate (n-C16:1) -> 1-hexadec-9-enoyl-sn-glycerol 3-phosphate + H+ + Phosphate  (cytosol)
   Genes: k141_359_217

34. 1-hexadec-7-enoyl-sn-glycerol 3-phosphate O-acyltransferase (n-C16:1) (AGPAT161), EC 2.3.1.51
   1-hexadec-9-enoyl-sn-glycerol 3-phosphate + Cis-hexadec-9-enoyl-[acyl-carrier protein] (n-C16:1) -> Acyl carrier protein + 1,2-dihexadec-9-enoyl-sn-glycerol 3-phosphate  (cytosol)
   Genes: k141_359_235

35. CDP-diacylglycerol synthetase (n-C16:1) (DASYN161), EC 2.7.7.41
   CTP + H+ + 1,2-dihexadec-9-enoyl-sn-glycerol 3-phosphate -> CDP-1,2-dihexadec-9-enoylglycerol + Diphosphate  (cytosol)
   Genes: k141_359_295 or k141_805_57

36. Phosphatidylglycerol synthase (n-C16:1) (PGSA161), EC 2.7.8.5
   CDP-1,2-dihexadec-9-enoylglycerol + Glycerol 3-phosphate -> CMP + H+ + Phosphatidylglycerophosphate (dihexadec-9-enoyl, n-C16:1)  (cytosol)
   Genes: k141_776_343

37. Phosphatidylglycerol phosphate phosphatase (n-C16:1) (PGPP161), EC 3.1.3.27
   H2O + Phosphatidylglycerophosphate (dihexadec-9-enoyl, n-C16:1) -> Phosphatidylglycerol (dihexadec-9-enoyl, n-C16:1) + Phosphate  (cytosol)
   Genes: k141_776_145

38. Phosphatidylserine syntase (n-C16:1) (PSSA161), EC 2.7.8.8
   CDP-1,2-dihexadec-9-enoylglycerol + L-Serine -> CMP + H+ + Phosphatidylserine (dihexadec-9-enoyl, n-C16:1)  (cytosol)
   Genes: k141_1166_3

39. Phosphatidylserine decarboxylase (n-C16:1) (PSD161), EC 4.1.1.65
   H+ + Phosphatidylserine (dihexadec-9-enoyl, n-C16:1) -> CO2 + Phosphatidylethanolamine (dihexadec-9enoyl, n-C16:1)  (cytosol)
   Genes: k141_359_56

40. Phosphatidate phosphatase (n-C16:1) (PAPA161)
   H2O + 1,2-dihexadec-9-enoyl-sn-glycerol 3-phosphate -> 1,2-Diacyl-sn-glycerol (dihexadec-9-enoyl, n-C16:1) + Phosphate  (cytosol)
   Genes: k141_776_145

41. Diacylglycerol kinase (n-C16:1) (DAGK161)
   1,2-Diacyl-sn-glycerol (dihexadec-9-enoyl, n-C16:1) + ATP -> ADP + H+ + 1,2-dihexadec-9-enoyl-sn-glycerol 3-phosphate  (cytosol)
   Genes: k141_1014_18

42. Aldose reductase (acetol) (ALR4x)
   Acetol cytosol + H+ + NADH -> (R)-Propane-1,2-diol + NAD+  (cytosol)
   Genes: k141_1084_38

43. Glycerophosphodiester phosphodiesterase (Glycerophosphocholine) (GPDDA1), EC 3.1.4.2, 3.1.4.46
   Sn-Glycero-3-phosphocholine + H2O -> Choline + Glycerol 3-phosphate + H+  (cytosol)
   Genes: k141_1084_33 or k141_1084_61

44. Glycerol-3-phosphate acyltransferase (C12:0) (G3PAT120), EC 2.3.1.15
   Dodecanoyl-ACP (n-C12:0ACP) + Glycerol 3-phosphate -> 1-dodecanoyl-sn-glycerol 3-phosphate + Acyl carrier protein  (cytosol)
   Genes: k141_1014_17 or (k141_1014_17 and k141_1098_205)

45. Glycerol-3-phosphate acyltransferase (C14:1) (G3PAT141), EC 2.3.1.15
   Glycerol 3-phosphate + Cis-tetradec-7-enoyl-[acyl-carrier protein] (n-C14:1) -> 1-tetradec-7-enoyl-sn-glycerol 3-phosphate + Acyl carrier protein  (cytosol)
   Genes: k141_1014_17 or (k141_1014_17 and k141_1098_205)

46. Glycerol-3-phosphate acyltransferase (C16:1) (G3PAT161), EC 2.3.1.15
   Glycerol 3-phosphate + Cis-hexadec-9-enoyl-[acyl-carrier protein] (n-C16:1) -> 1-hexadec-9-enoyl-sn-glycerol 3-phosphate + Acyl carrier protein  (cytosol)
   Genes: k141_1014_17 or (k141_1014_17 and k141_1098_205)

47. Glycerol 3 phosphate dehydrogenase  NAD (G3PD1ir), EC 1.1.1.8, 1.1.1.94
   Dihydroxyacetone phosphate + H+ + NADH <-> Glycerol 3-phosphate + NAD+  (cytosol)
   Genes: k141_1147_69

48. Glycerol 3 phosphate dehydrogenase  menaquinone 7 (G3PD4)
   Glycerol 3-phosphate + Menaquinone 7 -> Dihydroxyacetone phosphate + Menaquinol 7  (cytosol)
   Genes: k141_830_123

49. Phosphatidylglycerol synthase (n-C14:0) (PGSA140)
   CDP-1,2-ditetradecanoylglycerol + Glycerol 3-phosphate -> CMP + H+ + Phosphatidylglycerophosphate (ditetradecanoyl, n-C14:0)  (cytosol)
   Genes: k141_776_343

50. Phosphatidylglycerol phosphate phosphatase (n-C14:0) (PGPP140)
   H2O + Phosphatidylglycerophosphate (ditetradecanoyl, n-C14:0) -> Phosphatidylglycerol (ditetradecanoyl, n-C14:0) + Phosphate  (cytosol)
   Genes: k141_776_145

51. Phosphatidylglycerol synthase (n-C16:0) (PGSA160), EC 2.7.8.5
   CDP-1,2-dihexadecanoylglycerol + Glycerol 3-phosphate -> CMP + H+ + Phosphatidylglycerophosphate (dihexadecanoyl, n-C16:0)  (cytosol)
   Genes: k141_776_343

52. Phosphatidylglycerol phosphate phosphatase (n-C16:0) (PGPP160), EC 3.1.3.27
   H2O + Phosphatidylglycerophosphate (dihexadecanoyl, n-C16:0) -> Phosphatidylglycerol (dihexadecanoyl, n-C16:0) + Phosphate  (cytosol)
   Genes: k141_776_145

53. Phosphatidylglycerol synthase (n-C18:0) (PGSA180), EC 2.7.8.5
   CDP-1,2-dioctadecanoylglycerol + Glycerol 3-phosphate -> CMP + H+ + Phosphatidylglycerophosphate (dioctadecanoyl, n-C18:0)  (cytosol)
   Genes: k141_776_343

54. Phosphatidylglycerol phosphate phosphatase (n-C18:0) (PGPP180), EC 3.1.3.27
   H2O + Phosphatidylglycerophosphate (dioctadecanoyl, n-C18:0) -> Phosphatidylglycerol (dioctadecanoyl, n-C18:0) + Phosphate  (cytosol)
   Genes: k141_776_145

55. Phosphatidylglycerol synthase (n-C18:1) (PGSA181), EC 2.7.8.5
   CDP-1,2-dioctadec-11-enoylglycerol + Glycerol 3-phosphate -> CMP + H+ + Phosphatidylglycerophosphate (dioctadec-11-enoyl, n-C18:1)  (cytosol)
   Genes: k141_776_343

56. Phosphatidylglycerol phosphate phosphatase (n-C18:1) (PGPP181), EC 3.1.3.27
   H2O + Phosphatidylglycerophosphate (dioctadec-11-enoyl, n-C18:1) -> Phosphatidylglycerol (dioctadec-11-enoyl, n-C18:1) + Phosphate  (cytosol)
   Genes: k141_776_145

57. Glycerophosphodiester phosphodiesterase (Glycerophosphocholine) (GPDDA1pp), EC 3.1.4.2, 3.1.4.46
   Sn-Glycero-3-phosphocholine + H2O -> Choline + Glycerol 3-phosphate + H+  (periplasm)
   Genes: k141_1084_33

58. Glycerophosphodiester phosphodiesterase (Glycerophosphoserine) (GPDDA3), EC 3.1.4.46
   Glycerophosphoserine + H2O -> Glycerol 3-phosphate + H+ + L-Serine  (cytosol)
   Genes: k141_1084_33

59. Glycerophosphodiester phosphodiesterase (Glycerophosphoserine) (GPDDA3pp), EC 3.1.4.46
   Glycerophosphoserine + H2O -> Glycerol 3-phosphate + H+ + L-Serine  (periplasm)
   Genes: k141_1084_33

60. Glycerophosphodiester phosphodiesterase (Glycerophosphoinositol) (GPDDA5), EC 3.1.4.44
   Sn-Glycero-3-phospho-1-inositol + H2O -> Glycerol 3-phosphate + H+ + Myo-Inositol  (cytosol)
   Genes: k141_1084_33

61. Glycerophosphodiester phosphodiesterase (Glycerophosphoinositol) (GPDDA5pp), EC 3.1.4.44
   Sn-Glycero-3-phospho-1-inositol + H2O -> Glycerol 3-phosphate + H+ + Myo-Inositol  (periplasm)
   Genes: k141_1084_33

62. Lysophospholipase L2 (2-acylglycerophosphotidate, n-C12:0) (LPLIPAL2A120), EC 3.1.1.5
   2-dodecanoyl-sn-glycerol 3-phosphate + H2O -> Dodecanoate (n-C12:0) + Glycerol 3-phosphate + 2 H+  (cytosol)
   Genes: k141_359_48

63. 2-acyl-glycerophospho-ethanolamine acyltransferase (n-C12:0) (2AGPEAT120)
   2-Acyl-sn-glycero-3-phosphoethanolamine (n-C12:0) + ATP + Dodecanoate (n-C12:0) -> AMP + Phosphatidylethanolamine (didodecanoyl, n-C12:0) + Diphosphate  (cytosol)
   Genes: k141_1062_117 or k141_960_84

64. 2-acyl-glycerophospho-glycerol acyltransferase (n-C12:0) (2AGPGAT120)
   2-Acyl-sn-glycero-3-phosphoglycerol (n-C12:0) + ATP + Dodecanoate (n-C12:0) -> AMP + Phosphatidylglycerol (didodecanoyl, n-C12:0) + Diphosphate  (cytosol)
   Genes: k141_1062_117 or k141_960_84

65. Lysophospholipase L2 (2-acylglycerophosphotidate, n-C14:1) (LPLIPAL2A141), EC 3.1.1.5
   2-tetradec-7-enoyl-sn-glycerol 3-phosphate + H2O -> Glycerol 3-phosphate + 2 H+ + Tetradecenoate (n-C14:1)  (cytosol)
   Genes: k141_359_48

66. 2-acyl-glycerophospho-ethanolamine acyltransferase (n-C14:1) (2AGPEAT141)
   2-Acyl-sn-glycero-3-phosphoethanolamine (n-C14:1) + ATP + Tetradecenoate (n-C14:1) -> AMP + Phosphatidylethanolamine (ditetradec-7-enoyl, n-C14:1) + Diphosphate  (cytosol)
   Genes: k141_1062_117 or k141_960_84

67. 2-acyl-glycerophospho-glycerol acyltransferase (n-C14:1) (2AGPGAT141)
   2-Acyl-sn-glycero-3-phosphoglycerol (n-C14:1) + ATP + Tetradecenoate (n-C14:1) -> AMP + Phosphatidylglycerol (ditetradec-7-enoyl, n-C14:1) + Diphosphate  (cytosol)
   Genes: k141_1062_117 or k141_960_84

68. Lysophospholipase L2 (2-acylglycerophosphotidate, n-C16:1) (LPLIPAL2A161)
   2-hexadec-9-enoyl-sn-glycerol 3-phosphate + H2O -> Glycerol 3-phosphate + 2 H+ + Hexadecenoate (n-C16:1)  (cytosol)
   Genes: k141_359_48

69. 2-acyl-glycerophospho-ethanolamine acyltransferase (n-C16:1) (2AGPEAT161)
   2-Acyl-sn-glycero-3-phosphoethanolamine (n-C16:1) + ATP + Hexadecenoate (n-C16:1) -> AMP + Phosphatidylethanolamine (dihexadec-9enoyl, n-C16:1) + Diphosphate  (cytosol)
   Genes: k141_1062_117 or k141_960_84

70. 2-acyl-glycerophospho-glycerol acyltransferase (n-C16:1) (2AGPGAT161)
   2-Acyl-sn-glycero-3-phosphoglycerol (n-C16:1) + ATP + Hexadecenoate (n-C16:1) -> AMP + Phosphatidylglycerol (dihexadec-9-enoyl, n-C16:1) + Diphosphate  (cytosol)
   Genes: k141_1062_117 or k141_960_84

71. Lysophospholipase L2 (2-acylglycerophosphoethanolamine, n-C12:0) (LPLIPAL2E120)
   2-Acyl-sn-glycero-3-phosphoethanolamine (n-C12:0) + H2O -> Dodecanoate (n-C12:0) + Sn-Glycero-3-phosphoethanolamine + H+  (cytosol)
   Genes: k141_359_48

72. Glycerophosphodiester phosphodiesterase (Glycerophosphoethanolamine) (GPDDA2), EC 3.1.4.2, 3.1.4.46
   Sn-Glycero-3-phosphoethanolamine + H2O -> Ethanolamine + Glycerol 3-phosphate + H+  (cytosol)
   Genes: k141_1084_33 or k141_1084_61 or k141_960_74

73. Lysophospholipase L2 (2-acylglycerophosphoethanolamine, n-C14:1) (LPLIPAL2E141)
   2-Acyl-sn-glycero-3-phosphoethanolamine (n-C14:1) + H2O -> Sn-Glycero-3-phosphoethanolamine + H+ + Tetradecenoate (n-C14:1)  (cytosol)
   Genes: k141_359_48

74. Lysophospholipase L2 (2-acylglycerophosphoethanolamine, n-C16:1) (LPLIPAL2E161)
   2-Acyl-sn-glycero-3-phosphoethanolamine (n-C16:1) + H2O -> Sn-Glycero-3-phosphoethanolamine + H+ + Hexadecenoate (n-C16:1)  (cytosol)
   Genes: k141_359_48

75. Lysophospholipase L2 (2-acylglycerophosphoglycerol, n-C12:0) (LPLIPAL2G120)
   2-Acyl-sn-glycero-3-phosphoglycerol (n-C12:0) + H2O -> Dodecanoate (n-C12:0) + Glycerophosphoglycerol + H+  (cytosol)
   Genes: k141_359_48

76. Glycerophosphodiester phosphodiesterase (Glycerophosphoglycerol) (GPDDA4), EC 3.1.4.46
   Glycerophosphoglycerol + H2O -> Glycerol 3-phosphate + Glycerol + H+  (cytosol)
   Genes: k141_1084_33 or k141_1084_61

77. Lysophospholipase L2 (2-acylglycerophosphoglycerol, n-C14:1) (LPLIPAL2G141)
   2-Acyl-sn-glycero-3-phosphoglycerol (n-C14:1) + H2O -> Glycerophosphoglycerol + H+ + Tetradecenoate (n-C14:1)  (cytosol)
   Genes: k141_359_48

78. Lysophospholipase L2 (2-acylglycerophosphoglycerol, n-C16:1) (LPLIPAL2G161)
   2-Acyl-sn-glycero-3-phosphoglycerol (n-C16:1) + H2O -> Glycerophosphoglycerol + H+ + Hexadecenoate (n-C16:1)  (cytosol)
   Genes: k141_359_48

79. Phosphatidylglycerol phosphate phosphatase (periplasm, n-C14:0) (PGPP120pp), EC 3.1.3.27
   H2O + Phosphatidylglycerophosphate (didodecanoyl, n-C12:0) -> Phosphatidylglycerol (didodecanoyl, n-C12:0) + Phosphate  (periplasm)
   Genes: k141_776_145

80. Cardiolipin synthase (periplasmic, n-C12:0) (CLPNS120pp)
   2 Phosphatidylglycerol (didodecanoyl, n-C12:0) <-> Cardiolipin (tetradodecanoyl, n-C12:0) + Glycerol  (periplasm)
   Genes: k141_776_179

81. Cardiolipin hydrolase (periplasm, n-C12:0) (CLPNH120pp)
   Cardiolipin (tetradodecanoyl, n-C12:0) + H2O -> H+ + 1,2-didodecanoyl-sn-glycerol 3-phosphate + Phosphatidylglycerol (didodecanoyl, n-C12:0)  (periplasm)

82. Phospholipase A1 (phosphatidate, n-C12:0) (periplasm) (PLIPA1A120pp), EC 3.1.1.32
   H2O + 1,2-didodecanoyl-sn-glycerol 3-phosphate -> 2-dodecanoyl-sn-glycerol 3-phosphate + Dodecanoate (n-C12:0)  (periplasm)
   Genes: k141_359_46

83. Phospholipase A2 (phosphatidate, n-C12:0) (periplasm) (PLIPA2A120pp), EC 3.1.1.4
   H2O + 1,2-didodecanoyl-sn-glycerol 3-phosphate -> 1-dodecanoyl-sn-glycerol 3-phosphate + Dodecanoate (n-C12:0) + H+  (periplasm)
   Genes: k141_359_46

84. Lysophospholipase L1 (2-acylglycerophosphotidate, n-C12:0) (periplasm) (LPLIPAL1A120pp), EC 3.1.1.5
   1-dodecanoyl-sn-glycerol 3-phosphate + H2O -> Dodecanoate (n-C12:0) + Glycerol 3-phosphate + H+  (periplasm)
   Genes: k141_805_82

85. Phospholipase A1 (phosphatidylglycerol, n-C12:0) (periplasm) (PLIPA1G120pp)
   H2O + Phosphatidylglycerol (didodecanoyl, n-C12:0) -> 2-Acyl-sn-glycero-3-phosphoglycerol (n-C12:0) + Dodecanoate (n-C12:0) + H+  (periplasm)
   Genes: k141_359_46

86. Phospholipase A2 (phosphatidylglycerol, n-C12:0) (periplasm) (PLIPA2G120pp)
   H2O + Phosphatidylglycerol (didodecanoyl, n-C12:0) -> 1-Acyl-sn-glycero-3-phosphoglycerol (n-C12:0) + Dodecanoate (n-C12:0) + H+  (periplasm)
   Genes: k141_359_46

87. Lysophospholipase L1 (2-acylglycerophosphoglycerol, n-C12:0) (periplasm) (LPLIPAL1G120pp)
   1-Acyl-sn-glycero-3-phosphoglycerol (n-C12:0) + H2O -> Dodecanoate (n-C12:0) + Glycerophosphoglycerol + H+  (periplasm)
   Genes: k141_805_82

88. Glycerophosphodiester phosphodiesterase (Glycerophosphoglycerol) (GPDDA4pp), EC 3.1.4.46
   Glycerophosphoglycerol + H2O -> Glycerol 3-phosphate + Glycerol + H+  (periplasm)
   Genes: k141_1084_33

89. Cardiolipin synthase (periplasmic, n-C14:0) (CLPNS140pp)
   2 Phosphatidylglycerol (ditetradecanoyl, n-C14:0) <-> Cardiolipin (tetratetradecanoyl, n-C14:0) + Glycerol  (periplasm)
   Genes: k141_776_179

90. Cardiolipin hydrolase (periplasm, n-C14:0) (CLPNH140pp)
   Cardiolipin (tetratetradecanoyl, n-C14:0) + H2O -> H+ + 1,2-ditetradecanoyl-sn-glycerol 3-phosphate + Phosphatidylglycerol (ditetradecanoyl, n-C14:0)  (periplasm)

91. Phosphatidate phosphatase (periplasmic, n-C14:0) (PAPA140pp)
   H2O + 1,2-ditetradecanoyl-sn-glycerol 3-phosphate -> 1,2-Diacyl-sn-glycerol (ditetradecanoyl, n-C14:0) + Phosphate  (periplasm)
   Genes: k141_776_145

92. Phospholipase A1 (phosphatidylglycerol, n-C14:0) (periplasm) (PLIPA1G140pp)
   H2O + Phosphatidylglycerol (ditetradecanoyl, n-C14:0) -> 2-Acyl-sn-glycero-3-phosphoglycerol (n-C14:0) + H+ + Tetradecanoate (n-C14:0)  (periplasm)
   Genes: k141_359_46

93. Cardiolipin synthase (periplasmic, n-C14:1) (CLPNS141pp)
   2 Phosphatidylglycerol (ditetradec-7-enoyl, n-C14:1) <-> Cardiolipin (tetratetradec-7-enoyl, n-C14:1) + Glycerol  (periplasm)
   Genes: k141_776_179

94. Cardiolipin hydrolase (periplasm, n-C14:1) (CLPNH141pp)
   Cardiolipin (tetratetradec-7-enoyl, n-C14:1) + H2O -> H+ + 1,2-ditetradec-7-enoyl-sn-glycerol 3-phosphate + Phosphatidylglycerol (ditetradec-7-enoyl, n-C14:1)  (periplasm)

95. Phospholipase A1 (phosphatidate, n-C14:1) (periplasm) (PLIPA1A141pp), EC 3.1.1.32
   H2O + 1,2-ditetradec-7-enoyl-sn-glycerol 3-phosphate -> 2-tetradec-7-enoyl-sn-glycerol 3-phosphate + Tetradecenoate (n-C14:1)  (periplasm)
   Genes: k141_359_46

96. Phospholipase A2 (phosphatidate, n-C14:1) (periplasm) (PLIPA2A141pp), EC 3.1.1.4
   H2O + 1,2-ditetradec-7-enoyl-sn-glycerol 3-phosphate -> 1-tetradec-7-enoyl-sn-glycerol 3-phosphate + H+ + Tetradecenoate (n-C14:1)  (periplasm)
   Genes: k141_359_46

97. Lysophospholipase L1 (2-acylglycerophosphotidate, n-C14:1) (periplasm) (LPLIPAL1A141pp), EC 3.1.1.5
   1-tetradec-7-enoyl-sn-glycerol 3-phosphate + H2O -> Glycerol 3-phosphate + H+ + Tetradecenoate (n-C14:1)  (periplasm)
   Genes: k141_805_82

98. Phospholipase A1 (phosphatidylglycerol, n-C14:1) (periplasm) (PLIPA1G141pp)
   H2O + Phosphatidylglycerol (ditetradec-7-enoyl, n-C14:1) -> 2-Acyl-sn-glycero-3-phosphoglycerol (n-C14:1) + H+ + Tetradecenoate (n-C14:1)  (periplasm)
   Genes: k141_359_46

99. Phospholipase A2 (phosphatidylglycerol, n-C14:1) (periplasm) (PLIPA2G141pp)
   H2O + Phosphatidylglycerol (ditetradec-7-enoyl, n-C14:1) -> 1-Acyl-sn-glycero-3-phosphoglycerol (n-C14:1) + H+ + Tetradecenoate (n-C14:1)  (periplasm)
   Genes: k141_359_46

100. Lysophospholipase L1 (2-acylglycerophosphoglycerol, n-C14:1) (periplasm) (LPLIPAL1G141pp)
   1-Acyl-sn-glycero-3-phosphoglycerol (n-C14:1) + H2O -> Glycerophosphoglycerol + H+ + Tetradecenoate (n-C14:1)  (periplasm)
   Genes: k141_805_82

101. Cardiolipin synthase (periplasmic, n-C16:0) (CLPNS160pp)
   2 Phosphatidylglycerol (dihexadecanoyl, n-C16:0) <-> Cardiolipin (tetrahexadecanoyl, n-C16:0) + Glycerol  (periplasm)
   Genes: k141_776_179

102. Cardiolipin hydrolase (periplasm, n-C16:0) (CLPNH160pp)
   Cardiolipin (tetrahexadecanoyl, n-C16:0) + H2O -> H+ + 1,2-dihexadecanoyl-sn-glycerol 3-phosphate + Phosphatidylglycerol (dihexadecanoyl, n-C16:0)  (periplasm)

103. Phosphatidate phosphatase (periplasmic, n-C16:0) (PAPA160pp), EC 3.1.3.4
   H2O + 1,2-dihexadecanoyl-sn-glycerol 3-phosphate -> 1,2-Diacyl-sn-glycerol (dihexadecanoyl, n-C16:0) + Phosphate  (periplasm)
   Genes: k141_776_145

104. Phospholipase A1 (phosphatidylglycerol, n-C16:0) (periplasm) (PLIPA1G160pp)
   H2O + Phosphatidylglycerol (dihexadecanoyl, n-C16:0) -> 2-Acyl-sn-glycero-3-phosphoglycerol (n-C16:0) + H+ + Hexadecanoate (n-C16:0)  (periplasm)
   Genes: k141_359_46

105. Cardiolipin synthase (periplasmic, n-C16:1) (CLPNS161pp)
   2 Phosphatidylglycerol (dihexadec-9-enoyl, n-C16:1) <-> Cardiolipin (tetrahexadec-9-enoyl, n-C16:1) + Glycerol  (periplasm)
   Genes: k141_776_179

106. Cardiolipin hydrolase (periplasm, n-C16:1) (CLPNH161pp)
   Cardiolipin (tetrahexadec-9-enoyl, n-C16:1) + H2O -> H+ + 1,2-dihexadec-9-enoyl-sn-glycerol 3-phosphate + Phosphatidylglycerol (dihexadec-9-enoyl, n-C16:1)  (periplasm)

107. Phospholipase A1 (phosphatidate, n-C16:1) (periplasm) (PLIPA1A161pp)
   H2O + 1,2-dihexadec-9-enoyl-sn-glycerol 3-phosphate -> 2-hexadec-9-enoyl-sn-glycerol 3-phosphate + Hexadecenoate (n-C16:1)  (periplasm)
   Genes: k141_359_46

108. Phospholipase A2 (phosphatidate, n-C16:1) (periplasm) (PLIPA2A161pp)
   H2O + 1,2-dihexadec-9-enoyl-sn-glycerol 3-phosphate -> 1-hexadec-9-enoyl-sn-glycerol 3-phosphate + H+ + Hexadecenoate (n-C16:1)  (periplasm)
   Genes: k141_359_46

109. Lysophospholipase L1 (2-acylglycerophosphotidate, n-C16:1) (periplasm) (LPLIPAL1A161pp)
   1-hexadec-9-enoyl-sn-glycerol 3-phosphate + H2O -> Glycerol 3-phosphate + H+ + Hexadecenoate (n-C16:1)  (periplasm)
   Genes: k141_805_82

110. Phospholipase A1 (phosphatidylglycerol, n-C16:1) (periplasm) (PLIPA1G161pp)
   H2O + Phosphatidylglycerol (dihexadec-9-enoyl, n-C16:1) -> 2-Acyl-sn-glycero-3-phosphoglycerol (n-C16:1) + H+ + Hexadecenoate (n-C16:1)  (periplasm)
   Genes: k141_359_46

111. Phospholipase A2 (phosphatidylglycerol, n-C16:1) (periplasm) (PLIPA2G161pp)
   H2O + Phosphatidylglycerol (dihexadec-9-enoyl, n-C16:1) -> 1-Acyl-sn-glycero-3-phosphoglycerol (n-C16:1) + H+ + Hexadecenoate (n-C16:1)  (periplasm)
   Genes: k141_359_46

112. Lysophospholipase L1 (2-acylglycerophosphoglycerol, n-C16:1) (periplasm) (LPLIPAL1G161pp)
   1-Acyl-sn-glycero-3-phosphoglycerol (n-C16:1) + H2O -> Glycerophosphoglycerol + H+ + Hexadecenoate (n-C16:1)  (periplasm)
   Genes: k141_805_82

113. Cardiolipin synthase (periplasmic, n-C18:0) (CLPNS180pp)
   2 Phosphatidylglycerol (dioctadecanoyl, n-C18:0) <-> Cardiolipin (tetraoctadecanoyl, n-C18:0) + Glycerol  (periplasm)
   Genes: k141_776_179

114. Cardiolipin hydrolase (periplasm, n-C18:0) (CLPNH180pp)
   Cardiolipin (tetraoctadecanoyl, n-C18:0) + H2O -> H+ + 1,2-dioctadecanoyl-sn-glycerol 3-phosphate + Phosphatidylglycerol (dioctadecanoyl, n-C18:0)  (periplasm)

115. Phosphatidate phosphatase (periplasmic, n-C18:0) (PAPA180pp)
   H2O + 1,2-dioctadecanoyl-sn-glycerol 3-phosphate -> 1,2-Diacyl-sn-glycerol (dioctadecanoyl, n-C18:0) + Phosphate  (periplasm)
   Genes: k141_776_145

116. Phospholipase A1 (phosphatidylglycerol, n-C18:0) (periplasm) (PLIPA1G180pp)
   H2O + Phosphatidylglycerol (dioctadecanoyl, n-C18:0) -> 2-Acyl-sn-glycero-3-phosphoglycerol (n-C18:0) + H+ + Octadecanoate (n-C18:0)  (periplasm)
   Genes: k141_359_46

117. Cardiolipin synthase (periplasmic, n-C18:1) (CLPNS181pp)
   2 Phosphatidylglycerol (dioctadec-11-enoyl, n-C18:1) <-> Cardiolipin (tetraoctadec-11-enoyl, n-C18:1) + Glycerol  (periplasm)
   Genes: k141_776_179

118. Cardiolipin hydrolase (periplasm, n-C18:1) (CLPNH181pp)
   Cardiolipin (tetraoctadec-11-enoyl, n-C18:1) + H2O -> H+ + 1,2-dioctadec-11-enoyl-sn-glycerol 3-phosphate + Phosphatidylglycerol (dioctadec-11-enoyl, n-C18:1)  (periplasm)

119. Phosphatidate phosphatase (periplasmic, n-C18:1) (PAPA181pp)
   H2O + 1,2-dioctadec-11-enoyl-sn-glycerol 3-phosphate -> 1,2-Diacyl-sn-glycerol (dioctadec-11-enoyl, n-C18:1) + Phosphate  (periplasm)
   Genes: k141_776_145

120. Phospholipase A1 (phosphatidylglycerol, n-C18:1) (periplasm) (PLIPA1G181pp)
   H2O + Phosphatidylglycerol (dioctadec-11-enoyl, n-C18:1) -> 2-Acyl-sn-glycero-3-phosphoglycerol (n-C18:1) + H+ + Octadecenoate (n-C18:1)  (periplasm)
   Genes: k141_359_46

121. Phosphatidylglycerol phosphate phosphatase (periplasm, n-C14:0) (PGPP140pp)
   H2O + Phosphatidylglycerophosphate (ditetradecanoyl, n-C14:0) -> Phosphatidylglycerol (ditetradecanoyl, n-C14:0) + Phosphate  (periplasm)
   Genes: k141_776_145

122. Phosphatidylglycerol phosphate phosphatase (periplasm, n-C14:1) (PGPP141pp)
   H2O + Phosphatidylglycerophosphate (ditetradec-7-enoyl, n-C14:1) -> Phosphatidylglycerol (ditetradec-7-enoyl, n-C14:1) + Phosphate  (periplasm)
   Genes: k141_776_145

123. Phosphatidylglycerol phosphate phosphatase (periplasm, n-C16:0) (PGPP160pp), EC 3.1.3.27
   H2O + Phosphatidylglycerophosphate (dihexadecanoyl, n-C16:0) -> Phosphatidylglycerol (dihexadecanoyl, n-C16:0) + Phosphate  (periplasm)
   Genes: k141_776_145

124. Phosphatidylglycerol phosphate phosphatase (periplasm, n-C16:1) (PGPP161pp), EC 3.1.3.27
   H2O + Phosphatidylglycerophosphate (dihexadec-9-enoyl, n-C16:1) -> Phosphatidylglycerol (dihexadec-9-enoyl, n-C16:1) + Phosphate  (periplasm)
   Genes: k141_776_145

125. Phosphatidylglycerol phosphate phosphatase (periplasm, n-C18:0) (PGPP180pp), EC 3.1.3.27
   H2O + Phosphatidylglycerophosphate (dioctadecanoyl, n-C18:0) -> Phosphatidylglycerol (dioctadecanoyl, n-C18:0) + Phosphate  (periplasm)
   Genes: k141_776_145

126. Phosphatidylglycerol phosphate phosphatase (periplasm, n-C18:1) (PGPP181pp), EC 3.1.3.27
   H2O + Phosphatidylglycerophosphate (dioctadec-11-enoyl, n-C18:1) -> Phosphatidylglycerol (dioctadec-11-enoyl, n-C18:1) + Phosphate  (periplasm)
   Genes: k141_776_145

127. Phospholipase A1 (phosphatidylethanolamine, n-C12:0) (periplasm) (PLIPA1E120pp)
   H2O + Phosphatidylethanolamine (didodecanoyl, n-C12:0) -> 2-Acyl-sn-glycero-3-phosphoethanolamine (n-C12:0) + Dodecanoate (n-C12:0) + H+  (periplasm)
   Genes: k141_359_46

128. Phospholipase A1 (phosphatidylethanolamine, n-C14:0) (periplasm) (PLIPA1E140pp)
   H2O + Phosphatidylethanolamine (ditetradecanoyl, n-C14:0) -> 2-Acyl-sn-glycero-3-phosphoethanolamine (n-C14:0) + H+ + Tetradecanoate (n-C14:0)  (periplasm)
   Genes: k141_359_46

129. Phospholipase A1 (phosphatidylethanolamine, n-C14:1) (periplasm) (PLIPA1E141pp)
   H2O + Phosphatidylethanolamine (ditetradec-7-enoyl, n-C14:1) -> 2-Acyl-sn-glycero-3-phosphoethanolamine (n-C14:1) + H+ + Tetradecenoate (n-C14:1)  (periplasm)
   Genes: k141_359_46

130. Phospholipase A1 (phosphatidylethanolamine, n-C16:0) (periplasm) (PLIPA1E160pp), EC 3.1.1.32
   H2O + Phosphatidylethanolamine (dihexadecanoyl, n-C16:0) -> 2-Acyl-sn-glycero-3-phosphoethanolamine (n-C16:0) + H+ + Hexadecanoate (n-C16:0)  (periplasm)
   Genes: k141_359_46

131. Phospholipase A1 (phosphatidylethanolamine, n-C16:1) (periplasm) (PLIPA1E161pp)
   H2O + Phosphatidylethanolamine (dihexadec-9enoyl, n-C16:1) -> 2-Acyl-sn-glycero-3-phosphoethanolamine (n-C16:1) + H+ + Hexadecenoate (n-C16:1)  (periplasm)
   Genes: k141_359_46

132. Phospholipase A1 (phosphatidylethanolamine, n-C18:0) (periplasm) (PLIPA1E180pp), EC 3.1.1.32
   H2O + Phosphatidylethanolamine (dioctadecanoyl, n-C18:0) -> 2-Acyl-sn-glycero-3-phosphoethanolamine (n-C18:0) + H+ + Octadecanoate (n-C18:0)  (periplasm)
   Genes: k141_359_46

133. Phospholipase A1 (phosphatidylethanolamine, n-C18:1) (periplasm) (PLIPA1E181pp)
   H2O + Phosphatidylethanolamine (dioctadec-11-enoyl, n-C18:1) -> 2-Acyl-sn-glycero-3-phosphoethanolamine (n-C18:1) + H+ + Octadecenoate (n-C18:1)  (periplasm)
   Genes: k141_359_46

134. Phospholipase A2 (phosphatidylethanolamine, n-C12:0) (periplasm) (PLIPA2E120pp)
   H2O + Phosphatidylethanolamine (didodecanoyl, n-C12:0) -> 1-Acyl-sn-glycero-3-phosphoethanolamine (n-C12:0) + Dodecanoate (n-C12:0) + H+  (periplasm)
   Genes: k141_359_46

135. Lysophospholipase L1 (2-acylglycerophosphoethanolamine, n-C12:0) (periplasm) (LPLIPAL1E120pp)
   1-Acyl-sn-glycero-3-phosphoethanolamine (n-C12:0) + H2O -> Dodecanoate (n-C12:0) + Sn-Glycero-3-phosphoethanolamine + H+  (periplasm)
   Genes: k141_805_82

136. Glycerophosphodiester phosphodiesterase (Glycerophosphoethanolamine) (GPDDA2pp), EC 3.1.4.2, 3.1.4.46
   Sn-Glycero-3-phosphoethanolamine + H2O -> Ethanolamine + Glycerol 3-phosphate + H+  (periplasm)
   Genes: k141_1084_33

137. Phospholipase A2 (phosphatidylethanolamine, n-C14:1) (periplasm) (PLIPA2E141pp)
   H2O + Phosphatidylethanolamine (ditetradec-7-enoyl, n-C14:1) -> 1-Acyl-sn-glycero-3-phosphoethanolamine (n-C14:1) + H+ + Tetradecenoate (n-C14:1)  (periplasm)
   Genes: k141_359_46

138. Lysophospholipase L1 (2-acylglycerophosphoethanolamine, n-C14:1) (periplasm) (LPLIPAL1E141pp)
   1-Acyl-sn-glycero-3-phosphoethanolamine (n-C14:1) + H2O -> Sn-Glycero-3-phosphoethanolamine + H+ + Tetradecenoate (n-C14:1)  (periplasm)
   Genes: k141_805_82

139. Phospholipase A2 (phosphatidylethanolamine, n-C16:1) (periplasm) (PLIPA2E161pp)
   H2O + Phosphatidylethanolamine (dihexadec-9enoyl, n-C16:1) -> 1-Acyl-sn-glycero-3-phosphoethanolamine (n-C16:1) + H+ + Hexadecenoate (n-C16:1)  (periplasm)
   Genes: k141_359_46

140. Lysophospholipase L1 (2-acylglycerophosphoethanolamine, n-C16:1) (periplasm) (LPLIPAL1E161pp)
   1-Acyl-sn-glycero-3-phosphoethanolamine (n-C16:1) + H2O -> Sn-Glycero-3-phosphoethanolamine + H+ + Hexadecenoate (n-C16:1)  (periplasm)
   Genes: k141_805_82

141. Diacylglycerol kinase (n-C14:0) (DAGK140)
   1,2-Diacyl-sn-glycerol (ditetradecanoyl, n-C14:0) + ATP -> ADP + H+ + 1,2-ditetradecanoyl-sn-glycerol 3-phosphate  (cytosol)
   Genes: k141_1014_18

142. CDP-diacylglycerol synthetase (n-C14:0) (DASYN140), EC 2.7.7.41
   CTP + H+ + 1,2-ditetradecanoyl-sn-glycerol 3-phosphate -> CDP-1,2-ditetradecanoylglycerol + Diphosphate  (cytosol)
   Genes: k141_359_295 or k141_805_57

143. Phosphatidate phosphatase (n-C14:0) (PAPA140)
   H2O + 1,2-ditetradecanoyl-sn-glycerol 3-phosphate -> 1,2-Diacyl-sn-glycerol (ditetradecanoyl, n-C14:0) + Phosphate  (cytosol)
   Genes: k141_776_145

144. Diacylglycerol kinase (n-C16:0) (DAGK160), EC 2.7.1.107
   1,2-Diacyl-sn-glycerol (dihexadecanoyl, n-C16:0) + ATP -> ADP + H+ + 1,2-dihexadecanoyl-sn-glycerol 3-phosphate  (cytosol)
   Genes: k141_1014_18 or k141_776_413

145. CDP-diacylglycerol synthetase (n-C16:0) (DASYN160), EC 2.7.7.41
   CTP + H+ + 1,2-dihexadecanoyl-sn-glycerol 3-phosphate -> CDP-1,2-dihexadecanoylglycerol + Diphosphate  (cytosol)
   Genes: k141_359_295 or k141_805_57

146. Phosphatidate phosphatase (n-C16:0) (PAPA160), EC 3.1.3.4
   H2O + 1,2-dihexadecanoyl-sn-glycerol 3-phosphate -> 1,2-Diacyl-sn-glycerol (dihexadecanoyl, n-C16:0) + Phosphate  (cytosol)
   Genes: k141_776_145

147. Diacylglycerol kinase (n-C18:0) (DAGK180)
   1,2-Diacyl-sn-glycerol (dioctadecanoyl, n-C18:0) + ATP -> ADP + H+ + 1,2-dioctadecanoyl-sn-glycerol 3-phosphate  (cytosol)
   Genes: k141_1014_18

148. CDP-diacylglycerol synthetase (n-C18:0) (DASYN180), EC 2.7.7.41
   CTP + H+ + 1,2-dioctadecanoyl-sn-glycerol 3-phosphate -> CDP-1,2-dioctadecanoylglycerol + Diphosphate  (cytosol)
   Genes: k141_359_295 or k141_805_57

149. Phosphatidate phosphatase (n-C18:0) (PAPA180)
   H2O + 1,2-dioctadecanoyl-sn-glycerol 3-phosphate -> 1,2-Diacyl-sn-glycerol (dioctadecanoyl, n-C18:0) + Phosphate  (cytosol)
   Genes: k141_776_145

150. Diacylglycerol kinase (n-C18:1) (DAGK181)
   1,2-Diacyl-sn-glycerol (dioctadec-11-enoyl, n-C18:1) + ATP -> ADP + H+ + 1,2-dioctadec-11-enoyl-sn-glycerol 3-phosphate  (cytosol)
   Genes: k141_1014_18

151. CDP-diacylglycerol synthetase (n-C18:1) (DASYN181), EC 2.7.7.41
   CTP + H+ + 1,2-dioctadec-11-enoyl-sn-glycerol 3-phosphate -> CDP-1,2-dioctadec-11-enoylglycerol + Diphosphate  (cytosol)
   Genes: k141_359_295 or k141_805_57

152. Phosphatidate phosphatase (n-C18:1) (PAPA181)
   H2O + 1,2-dioctadec-11-enoyl-sn-glycerol 3-phosphate -> 1,2-Diacyl-sn-glycerol (dioctadec-11-enoyl, n-C18:1) + Phosphate  (cytosol)
   Genes: k141_776_145